AGORA2 Escherichia coli O103H25 str CVM9340: O-glycan degradation
Organism: Escherichia coli O103H25 str CVM9340
5 reactions and 3 genes.

1. GD1b synthase (GD1BS)
   CMP-N-acetyl-beta-neuraminate(2-) + ganglioside GM1 <-> CMP + GD1b + proton  (cytosol)
   Genes: BD78_RS23005 or WP_000347235.1

2. GD2 synthase (GD2S)
   N-Acetyl-D-galactosaminyl-1,4-beta-N-acetylneuraminyl-2,3-alpha-D- galactosyl-1,4-beta-D-glucosylceramide + CMP-N-acetyl-beta-neuraminate(2-) <-> CMP + GD2 + proton  (cytosol)
   Genes: BD78_RS23005 or WP_000347235.1

3. GQ1 synthase (GQ1S)
   CMP-N-acetyl-beta-neuraminate(2-) + GT1a <-> CMP + GQ1 + proton  (cytosol)
   Genes: BD78_RS23005 or WP_000347235.1

4. GT1b synthase (GT1BS)
   CMP-N-acetyl-beta-neuraminate(2-) + N-acetylneuraminosyl-D-galactosyl-N-acetyl-D-galactosaminyl-(N-acetylneuraminosyl)-D-galactosyl-D-glucosylceramide dianion <-> CMP + GT1b + proton  (cytosol)
   Genes: WP_000347235.1 or BD78_RS23005

5. Sialidase, Cytosol (Neu2) (NEU23)
   GT1b + Water -> N-acetylneuraminate + GD1b  (cytosol)
   Genes: WP_000871463.1
   MetaNetX MNXR85310